# Nucleotide metabolism - Pulveribacter suum
KEGG pathway melm01232
Organism: Pulveribacter suum (Prokaryotes > Bacteria > Betaproteobacteria > Pulveribacter)
The steps and any description are KEGG's general ones. This genome's genes are matched to them by orthology.
Class: Pathway map

[Deoxyribonucleotide biosynthesis, ADP/GDP/CDP/UDP => dATP/dGTP/dCTP/dUTP (module M00053, complete in this genome)]
(1) ADP => dADP. dADP + Thioredoxin disulfide + H2O <=> Thioredoxin + ADP (R02017, EC 1.17.4.1). Catalysed by ribonucleoside-diphosphate reductase alpha chain: C7H73_00330, C7H73_04355; ribonucleoside-diphosphate reductase beta chain: C7H73_04350.
(2) dADP <=> dATP. ATP + dADP <=> ADP + dATP (R01137, EC 2.7.4.6). Catalysed by nucleoside-diphosphate kinase: C7H73_06570.
(3) New starting compound: GDP => dGDP. dGDP + Thioredoxin disulfide + H2O <=> GDP + Thioredoxin (R02019, EC 1.17.4.1). Catalysed by ribonucleoside-diphosphate reductase alpha chain: C7H73_00330, C7H73_04355; ribonucleoside-diphosphate reductase beta chain: C7H73_04350.
(4) dGDP <=> dGTP. ATP + dGDP <=> ADP + dGTP (R01857, EC 2.7.4.6). Catalysed by nucleoside-diphosphate kinase: C7H73_06570.
(5) New starting compound: CDP => dCDP. dCDP + Thioredoxin disulfide + H2O <=> Thioredoxin + CDP (R02024, EC 1.17.4.1). Catalysed by ribonucleoside-diphosphate reductase alpha chain: C7H73_00330, C7H73_04355; ribonucleoside-diphosphate reductase beta chain: C7H73_04350.
(6) dCDP <=> dCTP. ATP + dCDP <=> ADP + dCTP (R02326, EC 2.7.4.6). Catalysed by nucleoside-diphosphate kinase: C7H73_06570.
(7) New starting compound: UDP <=> dUDP. dUDP + Thioredoxin disulfide + H2O <=> Thioredoxin + UDP (R02018, EC 1.17.4.1). Catalysed by ribonucleoside-diphosphate reductase alpha chain: C7H73_00330, C7H73_04355; ribonucleoside-diphosphate reductase beta chain: C7H73_04350.
(8) dUDP <=> dUTP. ATP + dUDP <=> ADP + dUTP (R02331, EC 2.7.4.6). Catalysed by nucleoside-diphosphate kinase: C7H73_06570.

[Pyrimidine deoxyribonucleotide biosynthesis, UDP => dTTP (module M00938, complete in this genome)]
(1) UDP <=> dUDP. Reaction R02018 (C7H73_00330, C7H73_04355, C7H73_04350), as in step 7 of module M00053.
(2) dUDP <=> dUTP. Reaction R02331 (C7H73_06570), as in step 8 of module M00053.
(3) dUTP => dUMP. dUTP + H2O <=> dUMP + Diphosphate (R02100, EC 3.6.1.23). Catalysed by dUTP diphosphatase: C7H73_13160.
(4) dUMP => dTMP. dUMP + 5,10-Methylenetetrahydrofolate <=> Dihydrofolate + dTMP (R02101, EC 2.1.1.45). Catalysed by thymidylate synthase: C7H73_06745.
(5) dTMP => dTDP. ATP + dTMP <=> ADP + dTDP (R02094, EC 2.7.4.9). Catalysed by dTMP kinase: C7H73_08300.
(6) dTDP <=> dTTP. ATP + dTDP <=> ADP + dTTP (R02093, EC 2.7.4.6). Catalysed by nucleoside-diphosphate kinase: C7H73_06570.

[Guanine ribonucleotide biosynthesis, IMP => GDP,GTP (module M00050, complete in this genome)]
(1) IMP => Xanthosine 5'-phosphate. IMP + NAD+ + H2O <=> Xanthosine 5'-phosphate + NADH + H+ (R01130, EC 1.1.1.205). Catalysed by IMP dehydrogenase: C7H73_11570.
(2) Xanthosine 5'-phosphate => GMP. ATP + Xanthosine 5'-phosphate + Ammonia <=> AMP + Diphosphate + GMP (R01230, EC 6.3.5.2). Catalysed by GMP synthase (glutamine-hydrolysing): C7H73_11565. Alternatively: ATP + Xanthosine 5'-phosphate + L-Glutamine + H2O <=> AMP + Diphosphate + GMP + L-Glutamate (R01231, EC 6.3.5.2). Catalysed by GMP synthase (glutamine-hydrolysing): C7H73_11565.
(3) GMP <=> GDP. ATP + GMP <=> ADP + GDP (R00332, EC 2.7.4.8). Catalysed by guanylate kinase: C7H73_13440.
(4) GDP <=> GTP. ATP + GDP <=> ADP + GTP (R00330, EC 2.7.4.6). Catalysed by nucleoside-diphosphate kinase: C7H73_06570.

[Pyrimidine ribonucleotide biosynthesis, UMP => UDP/UTP,CDP/CTP (module M00052, complete in this genome)]
(1) UMP <=> UDP. ATP + UMP <=> ADP + UDP (R00158, EC 2.7.4.22). Catalysed by uridylate kinase: C7H73_09930.
(2) UDP <=> UTP. ATP + UDP <=> ADP + UTP (R00156, EC 2.7.4.6). Catalysed by nucleoside-diphosphate kinase: C7H73_06570.
(3) UTP => CTP. ATP + UTP + Ammonia <=> ADP + Orthophosphate + CTP (R00571, EC 6.3.4.2). Catalysed by CTP synthase: pyrG (C7H73_13170). Alternatively: ATP + UTP + L-Glutamine + H2O <=> ADP + Orthophosphate + CTP + L-Glutamate (R00573, EC 6.3.4.2). Catalysed by CTP synthase: pyrG.
(4) CTP <=> CDP. ATP + CDP <=> ADP + CTP (R00570, EC 2.7.4.6). Catalysed by nucleoside-diphosphate kinase: C7H73_06570.

[Adenine ribonucleotide degradation, AMP => Urate (module M00958, complete in this genome)]
(1) AMP => IMP. Reaction R00181. No gene is listed for this step.
(2) IMP => Inosine. IMP + H2O <=> Inosine + Orthophosphate (R01126, EC 3.1.3.5). Catalysed by 5'-nucleotidase: C7H73_14590; 5'/3'-nucleotidase: C7H73_06540.
(3) From the substrate of step 1: AMP => Adenosine. AMP + H2O <=> Adenosine + Orthophosphate (R00183, EC 3.1.3.5). Catalysed by 5'-nucleotidase: C7H73_14590; 5'/3'-nucleotidase: C7H73_06540.
(4) Adenosine => Inosine. Adenosine + H2O <=> Inosine + Ammonia (R01560, EC 3.5.4.4). Catalysed by purine-nucleoside/S-methyl-5'-thioadenosine phosphorylase / adenosine deaminase: pgeF (C7H73_09355).
(5) Inosine <=> Hypoxanthine. Inosine + Orthophosphate <=> Hypoxanthine + alpha-D-Ribose 1-phosphate (R01863, EC 2.4.2.1). Catalysed by purine-nucleoside/S-methyl-5'-thioadenosine phosphorylase / adenosine deaminase: pgeF; purine/pyrimidine-nucleoside phosphorylase: C7H73_07440.
(6) Hypoxanthine => Xanthine. Hypoxanthine + NAD+ + H2O <=> Xanthine + NADH + H+ (R01768, EC 1.17.1.4). Catalysed by xanthine dehydrogenase YagR molybdenum-binding subunit: C7H73_05725; xanthine dehydrogenase YagS FAD-binding subunit: C7H73_05730; xanthine dehydrogenase small subunit: xdhA (C7H73_12530); xanthine dehydrogenase large subunit: xdhB (C7H73_12535); xanthine dehydrogenase YagT iron-sulfur-binding subunit: C7H73_05735.
(7) Xanthine => Urate. Xanthine + NAD+ + H2O <=> Urate + NADH + H+ (R02103, EC 1.17.1.4). Catalysed by xanthine dehydrogenase YagR molybdenum-binding subunit: C7H73_05725; xanthine dehydrogenase YagS FAD-binding subunit: C7H73_05730; xanthine dehydrogenase small subunit: xdhA; xanthine dehydrogenase large subunit: xdhB; xanthine dehydrogenase YagT iron-sulfur-binding subunit: C7H73_05735.

[Adenine ribonucleotide biosynthesis, IMP => ADP,ATP (module M00049, complete in this genome)]
(1) IMP => N6-(1,2-Dicarboxyethyl)-AMP. GTP + IMP + L-Aspartate <=> GDP + Orthophosphate + N6-(1,2-Dicarboxyethyl)-AMP (R01135, EC 6.3.4.4). Catalysed by adenylosuccinate synthase: C7H73_06645.
(2) N6-(1,2-Dicarboxyethyl)-AMP => AMP. N6-(1,2-Dicarboxyethyl)-AMP <=> Fumarate + AMP (R01083, EC 4.3.2.2). Catalysed by adenylosuccinate lyase: C7H73_02860.
(3) AMP <=> ADP. ATP + AMP <=> 2 ADP (R00127, EC 2.7.4.3). Catalysed by adenylate kinase: C7H73_10595.
(4) ADP <=> ATP. ATP + NDP <=> ADP + Nucleoside triphosphate (R00331, EC 2.7.4.6). Catalysed by nucleoside-diphosphate kinase: C7H73_06570.

[Guanine ribonucleotide degradation, GMP => Urate (module M00959, complete in this genome)]
(1) GMP => Guanosine. GMP + H2O <=> Guanosine + Orthophosphate (R01227, EC 3.1.3.5). Catalysed by 5'-nucleotidase: C7H73_14590; 5'/3'-nucleotidase: C7H73_06540.
(2) Guanosine <=> Guanine. Guanosine + Orthophosphate <=> Guanine + alpha-D-Ribose 1-phosphate (R02147, EC 2.4.2.1). Catalysed by purine-nucleoside/S-methyl-5'-thioadenosine phosphorylase / adenosine deaminase: pgeF; purine/pyrimidine-nucleoside phosphorylase: C7H73_07440.
(3) Guanine => Xanthine. Guanine + H2O <=> Xanthine + Ammonia (R01676, EC 3.5.4.3). Catalysed by guanine deaminase: guaD (C7H73_12240).
(4) Xanthine => Urate. Reaction R02103 (C7H73_05725, C7H73_05730, xdhA, xdhB, C7H73_05735), as in step 7 of module M00958.

[Further reactions]
  AMP => Adenine. AMP + H2O <=> Adenine + D-Ribose 5-phosphate (R00182, EC 3.2.2.4). Catalysed by AMP nucleosidase: C7H73_00050.
  Adenine <=> AMP. AMP + Diphosphate <=> Adenine + 5-Phospho-alpha-D-ribose 1-diphosphate (R00190, EC 2.4.2.7). Catalysed by adenine phosphoribosyltransferase: C7H73_00670.
  Adenine => Hypoxanthine. Adenine + H2O <=> Hypoxanthine + Ammonia (R01244, EC 3.5.4.2). Catalysed by adenine deaminase: C7H73_12490.
  GMP => IMP. IMP + Ammonia + NADP+ <=> GMP + NADPH + H+ (R01134, EC 1.7.1.7). Catalysed by GMP reductase: C7H73_05590.
  dGTP => Deoxyguanosine. dGTP + H2O <=> Deoxyguanosine + Triphosphate (R01856, EC 3.1.5.1). Catalysed by dGTPase: C7H73_14210.
  dGMP => Deoxyguanosine. dGMP + H2O <=> Deoxyguanosine + Orthophosphate (R01968, EC 3.1.3.5). Catalysed by 5'-nucleotidase: C7H73_14590; 5'/3'-nucleotidase: C7H73_06540.
  dGMP <=> dGDP. ATP + dGMP <=> ADP + dGDP (R02090, EC 2.7.4.8). Catalysed by guanylate kinase: C7H73_13440.
  Uracil => UMP. UMP + Diphosphate <=> Uracil + 5-Phospho-alpha-D-ribose 1-diphosphate (R00966, EC 2.4.2.9). Catalysed by uracil phosphoribosyltransferase: C7H73_08515; pyrimidine operon attenuation protein / uracil phosphoribosyltransferase: C7H73_04560.
  UMP => Uridine. UMP + H2O <=> Uridine + Orthophosphate (R00963, EC 3.1.3.5). Catalysed by 5'-nucleotidase: C7H73_14590; 5'/3'-nucleotidase: C7H73_06540.
  Uridine <=> Uracil. Uridine + Orthophosphate <=> Uracil + alpha-D-Ribose 1-phosphate (R01876, EC 2.4.2.2). Catalysed by purine/pyrimidine-nucleoside phosphorylase: C7H73_07440.
  CMP => Cytidine. CMP + H2O <=> Cytidine + Orthophosphate (R00511, EC 3.1.3.5). Catalysed by 5'-nucleotidase: C7H73_14590; 5'/3'-nucleotidase: C7H73_06540.
  Cytidine <=> Cytosine. Cytidine + Orthophosphate <=> Cytosine + alpha-D-Ribose 1-phosphate (R02296, EC 2.4.2.2). Catalysed by purine/pyrimidine-nucleoside phosphorylase: C7H73_07440.
  dUMP => dUDP. ATP + dUMP <=> ADP + dUDP (R02098, EC 2.7.4.9). Catalysed by dTMP kinase: C7H73_08300.
  dUMP => Deoxyuridine. dUMP + H2O <=> Deoxyuridine + Orthophosphate (R02102, EC 3.1.3.5). Catalysed by 5'-nucleotidase: C7H73_14590; 5'/3'-nucleotidase: C7H73_06540.
  dCMP => Deoxycytidine. dCMP + H2O <=> Deoxycytidine + Orthophosphate (R01664, EC 3.1.3.5). Catalysed by 5'-nucleotidase: C7H73_14590; 5'/3'-nucleotidase: C7H73_06540.
  dCTP => dUTP. dCTP + H2O <=> dUTP + Ammonia (R02325, EC 3.5.4.13). Catalysed by dCTP deaminase: C7H73_12235.
  dTMP => Thymidine. dTMP + H2O <=> Thymidine + Orthophosphate (R01569, EC 3.1.3.5). Catalysed by 5'-nucleotidase: C7H73_14590; 5'/3'-nucleotidase: C7H73_06540.
  Thymidine <=> Thymine. Thymidine + Orthophosphate <=> Thymine + 2-Deoxy-D-ribose 1-phosphate (R01570, EC 2.4.2.2). Catalysed by purine/pyrimidine-nucleoside phosphorylase: C7H73_07440.
  dTTP => dTMP. dTTP + H2O <=> dTMP + Diphosphate (R11323, EC 3.6.1.-). Catalysed by nucleoside triphosphate pyrophosphatase: C7H73_08570.
  Adenosine <=> AMP. ATP + Adenosine <=> ADP + AMP (R00185, EC 2.7.1.20). Catalysed by adenosine kinase: C7H73_04340.
  Adenosine <=> Adenine. Adenosine + Orthophosphate <=> Adenine + alpha-D-Ribose 1-phosphate (R01561, EC 2.4.2.1). Catalysed by purine-nucleoside/S-methyl-5'-thioadenosine phosphorylase / adenosine deaminase: pgeF; purine/pyrimidine-nucleoside phosphorylase: C7H73_07440.
  Xanthosine 5'-phosphate => Xanthosine. Xanthosine 5'-phosphate + H2O <=> Xanthosine + Orthophosphate (R02719, EC 3.1.3.5). Catalysed by 5'-nucleotidase: C7H73_14590; 5'/3'-nucleotidase: C7H73_06540.
  Xanthosine <=> Xanthine. Xanthosine + Orthophosphate <=> Xanthine + alpha-D-Ribose 1-phosphate (R02297, EC 2.4.2.1). Catalysed by purine/pyrimidine-nucleoside phosphorylase: C7H73_07440.
  ATP => dATP. ATP + Formate <=> dATP + CO2 + H2O (R11634, EC 1.1.98.6). Catalysed by ribonucleoside-triphosphate reductase (formate): C7H73_02175.
  GTP => dGTP. GTP + Formate <=> dGTP + CO2 + H2O (R11633, EC 1.1.98.6). Catalysed by ribonucleoside-triphosphate reductase (formate): C7H73_02175.
  UTP => UMP. UTP + H2O <=> UMP + Diphosphate (R00662, EC 3.6.1.-). Catalysed by nucleoside triphosphate pyrophosphatase: C7H73_08570.
  UTP => dUTP. UTP + Formate <=> dUTP + CO2 + H2O (R11635, EC 1.1.98.6). Catalysed by ribonucleoside-triphosphate reductase (formate): C7H73_02175.
  CTP => CMP. CTP + H2O <=> CMP + Diphosphate (R00515, EC 3.6.1.-). Catalysed by nucleoside triphosphate pyrophosphatase: C7H73_08570.
  CTP => dCTP. CTP + Formate <=> dCTP + CO2 + H2O (R11636, EC 1.1.98.6). Catalysed by ribonucleoside-triphosphate reductase (formate): C7H73_02175.
  XTP => Xanthosine 5'-phosphate. XTP + H2O <=> Xanthosine 5'-phosphate + Diphosphate (R02720, EC 3.6.1.66). Catalysed by XTP/dITP diphosphohydrolase: rdgB (C7H73_13465).
  dIDP <=> dITP. ATP + dIDP <=> ADP + dITP (R03530, EC 2.7.4.6). Catalysed by nucleoside-diphosphate kinase: C7H73_06570.
  dITP => 2'-Deoxyinosine 5'-phosphate. dITP + H2O <=> 2'-Deoxyinosine 5'-phosphate + Diphosphate (R03531, EC 3.6.1.66). Catalysed by XTP/dITP diphosphohydrolase: rdgB.
  2'-Deoxyinosine 5'-phosphate => Deoxyinosine. 2'-Deoxyinosine 5'-phosphate + H2O <=> Deoxyinosine + Orthophosphate (R12958, EC 3.1.3.5). Catalysed by 5'-nucleotidase: C7H73_14590; 5'/3'-nucleotidase: C7H73_06540.
  IDP <=> ITP. ATP + IDP <=> ADP + ITP (R00722, EC 2.7.4.6). Catalysed by nucleoside-diphosphate kinase: C7H73_06570.
  dAMP <=> dADP. ATP + dAMP <=> ADP + dADP (R01547, EC 2.7.4.3). Catalysed by adenylate kinase: C7H73_10595.
  dAMP => Deoxyadenosine. dAMP + H2O <=> Deoxyadenosine + Orthophosphate (R02088, EC 3.1.3.5). Catalysed by 5'-nucleotidase: C7H73_14590; 5'/3'-nucleotidase: C7H73_06540.

[Modules complete in this genome]
  Adenine ribonucleotide biosynthesis, IMP => ADP,ATP (M00049)
  Guanine ribonucleotide biosynthesis, IMP => GDP,GTP (M00050)
  Pyrimidine ribonucleotide biosynthesis, UMP => UDP/UTP,CDP/CTP (M00052)
  Deoxyribonucleotide biosynthesis, ADP/GDP/CDP/UDP => dATP/dGTP/dCTP/dUTP (M00053)
  Pyrimidine deoxyribonucleotide biosynthesis, UDP => dTTP (M00938)
  Guanine ribonucleotide degradation, GMP => Urate (M00959)
  Adenine ribonucleotide degradation, AMP => Urate (M00958)
